ipfasbml (Nexia23/Plasmodium_abs_FBA): Phenylpropanoid biosynthesis
Organism: Plasmodium falciparum 3D7
4 reactions and 1 gene.

1. Donor:hydrogen-peroxide oxidoreductase, EC 1.11.1.7, 1.11.1.21
   Coniferyl alcohol <-> Guaiacyl lignin  (cytoplasm)
   Genes: 1-CysPxn [PF3D7_0802200]

2. Donor:hydrogen-peroxide oxidoreductase, EC 1.11.1.7, 1.11.1.21
   Sinapyl alcohol <-> Syringyl lignin  (cytoplasm)
   Genes: 1-CysPxn [PF3D7_0802200]

3. Donor:hydrogen-peroxide oxidoreductase, EC 1.11.1.7, 1.11.1.21
   4-Coumaryl alcohol <-> p-Hydroxyphenyl lignin  (cytoplasm)
   Genes: 1-CysPxn [PF3D7_0802200]

4. donor:hydrogen-peroxide oxidoreductase, EC 1.11.1.7, 1.11.1.21
   5-Hydroxyconiferyl alcohol -> 5-Hydroxy-guaiacyl lignin  (cytoplasm)
   Genes: 1-CysPxn [PF3D7_0802200]